blankName (saracardoso/Metabolic_Models): Carnitine shuttle (mitochondrial)
Organism: Homo sapiens
112 reactions and 8 genes.

1. MAR00161, EC 2.3.1.7
   CoA + O-butanoylcarnitine → butyryl-CoA + L-carnitine  (mitochondria)
   Genes: CRAT or CPT2
   Evidence: PMID 12133002, 4475632, 5810070 Closed in the default model.

2. MAR00160
   L-carnitine [cytosol] + O-butanoylcarnitine [mitochondria] ⇌ L-carnitine [mitochondria] + O-butanoylcarnitine [cytosol]
   Genes: SLC25A20
   Evidence: PMID 14598172, 18406340, 6361812, 8132483, 1735445, 1988962, 2351134, 2355017, 7892212

3. MAR00162
   L-carnitine [mitochondria] + L-octanoylcarnitine [cytosol] ⇌ L-carnitine [cytosol] + L-octanoylcarnitine [mitochondria]
   Genes: SLC25A20
   Evidence: PMID 14598172, 18406340, 6361812, 8132483, 1735445, 1988962, 2351134, 2355017, 7892212

4. MAR02596
   L-carnitine [cytosol] + O-propanoylcarnitine [mitochondria] → L-carnitine [mitochondria] + O-propanoylcarnitine [cytosol]
   Genes: SLC25A20 or SLC25A29
   Evidence: PMID 14598172, 18406340, 6361812, 8132483, 1735445, 1988962, 2351134, 2355017, 7892212 Closed in the default model.

5. MAR00163, EC 2.3.1.137
   CoA + L-octanoylcarnitine ⇌ L-carnitine + octanoyl-CoA  (mitochondria)
   Genes: CROT
   Evidence: PMID 1735445, 1988962, 2355017, 6361812, 7892212

6. MAR02592
   L-carnitine [mitochondria] + O-acetylcarnitine [cytosol] → L-carnitine [cytosol] + O-acetylcarnitine [mitochondria]
   Genes: SLC25A20 or SLC25A29
   Evidence: PMID 14598172, 18406340, 6361812, 8132483, 1735445, 1988962, 2351134, 2355017, 7892212 Closed in the default model.

7. MAR02603
   dodecanoylcarnitine [mitochondria] + L-carnitine [cytosol] ⇌ dodecanoylcarnitine [cytosol] + L-carnitine [mitochondria]
   Genes: SLC22A9 or SLC22A1 or SLC25A20 or SLC25A29 or SLC22A4

8. MAR02593, EC 2.3.1.7
   CoA + O-acetylcarnitine ⇌ acetyl-CoA + L-carnitine  (mitochondria)
   Genes: CRAT or CPT2
   Evidence: PMID 14598172, 2351134, 6361812, 8132483

9. MAR02598, EC 2.3.1.7
   CoA + O-propanoylcarnitine ⇌ L-carnitine + propanoyl-CoA  (mitochondria)
   Genes: CRAT or CPT2
   Evidence: PMID 12133002, 4475632, 5810070

10. MAR02600
   L-carnitine [mitochondria] + malonyl-carnitin [cytosol] → L-carnitine [cytosol] + malonyl-carnitin [mitochondria]
   Genes: SLC22A9 or SLC22A1 or SLC25A20 or SLC25A29 or SLC22A4
   Evidence: PMID 14598172, 18406340, 6361812, 8132483, 1735445, 1988962, 2351134, 2355017, 7892212 Closed in the default model.

11. MAR02606
   L-carnitine [cytosol] + tridecanoylcarnitine [mitochondria] → L-carnitine [mitochondria] + tridecanoylcarnitine [cytosol]
   Genes: SLC22A9 or SLC22A1 or SLC25A20 or SLC25A29 or SLC22A4 Closed in the default model.

12. MAR02604, EC 2.3.1.7
   CoA + dodecanoylcarnitine ⇌ lauroyl-CoA + L-carnitine  (mitochondria)
   Genes: CRAT or CPT2

13. MAR02612
   L-carnitine [cytosol] + tetradecenoylcarnitine(5) [mitochondria] ⇌ L-carnitine [mitochondria] + tetradecenoylcarnitine(5) [cytosol]
   Genes: SLC22A9 or SLC22A1 or SLC25A20 or SLC25A29 or SLC22A4

14. MAR02613, EC 2.3.1.7
   (9E)-tetradecenoyl-CoA + L-carnitine → CoA + tetradecenoylcarnitine(5)  (mitochondria)
   Genes: CRAT or CPT2 Closed in the default model.

15. MAR02618, EC 2.3.1.7
   (7Z)-tetradecenoyl-CoA + L-carnitine → CoA + tetradecenoylcarnitine(7)  (mitochondria)
   Genes: CRAT or CPT2 Closed in the default model.

16. MAR02616
   L-carnitine [cytosol] + tetradecenoylcarnitine(7) [mitochondria] → L-carnitine [mitochondria] + tetradecenoylcarnitine(7) [cytosol]
   Genes: SLC22A9 or SLC22A1 or SLC25A20 or SLC25A29 or SLC22A4 Closed in the default model.

17. MAR02622, EC 2.3.1.7
   5-tetradecenoyl-CoA + L-carnitine → CoA + tetradecenoylcarnitine(9)  (mitochondria)
   Genes: CRAT or CPT2 Closed in the default model.

18. MAR02621
   L-carnitine [cytosol] + tetradecenoylcarnitine(9) [mitochondria] → L-carnitine [mitochondria] + tetradecenoylcarnitine(9) [cytosol]
   Genes: SLC22A9 or SLC22A1 or SLC25A20 or SLC25A29 or SLC22A4 Closed in the default model.

19. MAR02625, EC 2.3.1.7
   CoA + pentadecanoylcarnitine ⇌ L-carnitine + pentadecanoyl-CoA  (mitochondria)
   Genes: CRAT or CPT2

20. MAR02630, EC 2.3.1.7
   CoA + L-palmitoylcarnitine ⇌ L-carnitine + palmitoyl-CoA  (mitochondria)
   Genes: CRAT or CPT2
   Evidence: PMID 1735445, 1988962, 2355017, 6361812, 7892212, 7711730

21. MAR02635, EC 2.3.1.7
   7-hexadecenoyl-CoA + L-carnitine → CoA + hexadecenoylcarnitine(9)  (mitochondria)
   Genes: CRAT or CPT2 Closed in the default model.

22. MAR02634
   hexadecenoylcarnitine(9) [mitochondria] + L-carnitine [cytosol] → hexadecenoylcarnitine(9) [cytosol] + L-carnitine [mitochondria]
   Genes: SLC22A9 or SLC22A1 or SLC25A20 or SLC25A29 or SLC22A4 Closed in the default model.

23. MAR02640, EC 2.3.1.7
   CoA + palmitoleoyl-carnitine ⇌ L-carnitine + palmitoleoyl-CoA  (mitochondria)
   Genes: CRAT or CPT2
   Evidence: PMID 1735445, 1988962, 2355017, 6361812, 7892212

24. MAR02646, EC 2.3.1.7
   CoA + heptadecanoylcarnitine ⇌ heptadecanoyl-CoA + L-carnitine  (mitochondria)
   Genes: CRAT or CPT2

25. MAR02650, EC 2.3.1.7
   (10Z)-heptadecenoyl-CoA + L-carnitine → CoA + heptadecenoylcarnitine(7)  (mitochondria)
   Genes: CRAT or CPT2 Closed in the default model.

26. MAR02649
   heptadecenoylcarnitine(7) [mitochondria] + L-carnitine [cytosol] → heptadecenoylcarnitine(7) [cytosol] + L-carnitine [mitochondria]
   Genes: SLC22A9 or SLC22A1 or SLC25A20 or SLC25A29 or SLC22A4 Closed in the default model.

27. MAR02653, EC 2.3.1.7
   9-heptadecenoyl-CoA + L-carnitine → CoA + heptadecenoylcarnitine(8)  (mitochondria)
   Genes: CRAT or CPT2 Closed in the default model.

28. MAR02652
   heptadecenoylcarnitine(8) [mitochondria] + L-carnitine [cytosol] → heptadecenoylcarnitine(8) [cytosol] + L-carnitine [mitochondria]
   Genes: SLC22A9 or SLC22A1 or SLC25A20 or SLC25A29 or SLC22A4 Closed in the default model.

29. MAR02655
   L-carnitine [cytosol] + stearoylcarnitine [mitochondria] ⇌ L-carnitine [mitochondria] + stearoylcarnitine [cytosol]
   Genes: SLC22A9 or SLC22A1 or SLC25A20 or SLC25A29 or SLC22A4

30. MAR02659, EC 2.3.1.7
   (13Z)-octadecenoyl-CoA + L-carnitine → CoA + octadecenoylcarnitine(5)  (mitochondria)
   Genes: CRAT or CPT2 Closed in the default model.

31. MAR02658
   L-carnitine [cytosol] + octadecenoylcarnitine(5) [mitochondria] → L-carnitine [mitochondria] + octadecenoylcarnitine(5) [cytosol]
   Genes: SLC22A9 or SLC22A1 or SLC25A20 or SLC25A29 or SLC22A4 Closed in the default model.

32. MAR02667
   (9E)-octadecenoylcarnitine [cytosol] + L-carnitine [mitochondria] → (9E)-octadecenoylcarnitine [mitochondria] + L-carnitine [cytosol]
   Genes: SLC22A9 or SLC22A1 or SLC25A20 or SLC25A29 or SLC22A4 Closed in the default model.

33. MAR02609
   L-carnitine [cytosol] + tetradecanoylcarnitine [mitochondria] → L-carnitine [mitochondria] + tetradecanoylcarnitine [cytosol]
   Genes: SLC22A9 or SLC22A1 or SLC25A20 or SLC25A29 or SLC22A4 Closed in the default model.

34. MAR02668, EC 2.3.1.7
   (9E)-octadecenoyl-CoA + L-carnitine → (9E)-octadecenoylcarnitine + CoA  (mitochondria)
   Genes: CRAT or CPT2 Closed in the default model.

35. MAR02671, EC 2.3.1.7
   (7Z)-octadecenoyl-CoA + L-carnitine → CoA + octadecenoylcarnitine(11)  (mitochondria)
   Genes: CRAT or CPT2 Closed in the default model.

36. MAR02670
   L-carnitine [cytosol] + octadecenoylcarnitine(11) [mitochondria] → L-carnitine [mitochondria] + octadecenoylcarnitine(11) [cytosol]
   Genes: SLC22A9 or SLC22A1 or SLC25A20 or SLC25A29 or SLC22A4 Closed in the default model.

37. MAR02673
   (6Z,9Z)-octadecadienoylcarnitine [cytosol] + L-carnitine [mitochondria] → (6Z,9Z)-octadecadienoylcarnitine [mitochondria] + L-carnitine [cytosol]
   Genes: SLC22A9 or SLC22A1 or SLC25A20 or SLC25A29 or SLC22A4 Closed in the default model.

38. MAR02674, EC 2.3.1.7
   (6Z,9Z)-octadecadienoyl-CoA + L-carnitine ⇌ (6Z,9Z)-octadecadienoylcarnitine + CoA  (mitochondria)
   Genes: CRAT or CPT2

39. MAR02624
   L-carnitine [cytosol] + pentadecanoylcarnitine [mitochondria] → L-carnitine [mitochondria] + pentadecanoylcarnitine [cytosol]
   Genes: SLC22A9 or SLC22A1 or SLC25A20 or SLC25A29 or SLC22A4 Closed in the default model.

40. MAR02680, EC 2.3.1.7
   CoA + eicosanoylcarnitine ⇌ eicosanoyl-CoA + L-carnitine  (mitochondria)
   Genes: CRAT or CPT2

41. MAR02682
   eicosenoylcarnitine(7) [mitochondria] + L-carnitine [cytosol] ⇌ eicosenoylcarnitine(7) [cytosol] + L-carnitine [mitochondria]
   Genes: SLC22A9 or SLC22A1 or SLC25A20 or SLC25A29 or SLC22A4

42. MAR02683, EC 2.3.1.7
   (13Z)-eicosenoyl-CoA + L-carnitine ⇌ CoA + eicosenoylcarnitine(7)  (mitochondria)
   Genes: CRAT or CPT2

43. MAR02686, EC 2.3.1.7
   (11Z)-eicosenoyl-CoA + L-carnitine → CoA + eicosenoylcarnitine(9)  (mitochondria)
   Genes: CRAT or CPT2 Closed in the default model.

44. MAR02685
   eicosenoylcarnitine(9) [mitochondria] + L-carnitine [cytosol] → eicosenoylcarnitine(9) [cytosol] + L-carnitine [mitochondria]
   Genes: SLC22A9 or SLC22A1 or SLC25A20 or SLC25A29 or SLC22A4 Closed in the default model.

45. MAR02689, EC 2.3.1.7
   9-eicosenoyl-CoA + L-carnitine → CoA + eicosenoylcarnitine(11)  (mitochondria)
   Genes: CRAT or CPT2 Closed in the default model.

46. MAR02688
   eicosenoylcarnitine(11) [mitochondria] + L-carnitine [cytosol] → eicosenoylcarnitine(11) [cytosol] + L-carnitine [mitochondria]
   Genes: SLC22A9 or SLC22A1 or SLC25A20 or SLC25A29 or SLC22A4 Closed in the default model.

47. MAR02691
   (8Z,11Z)-eicosadienoylcarnitine [cytosol] + L-carnitine [mitochondria] → (8Z,11Z)-eicosadienoylcarnitine [mitochondria] + L-carnitine [cytosol]
   Genes: SLC22A9 or SLC22A1 or SLC25A20 or SLC25A29 or SLC22A4 Closed in the default model.

48. MAR02629
   L-carnitine [cytosol] + L-palmitoylcarnitine [mitochondria] → L-carnitine [mitochondria] + L-palmitoylcarnitine [cytosol]
   Genes: SLC22A9 or SLC22A1 or SLC25A20 or SLC25A29 or SLC22A4
   Evidence: PMID 14598172, 18406340, 6361812, 8132483, 1735445, 1988962, 2351134, 2355017, 7892212, 9399886 Closed in the default model.

49. MAR02692, EC 2.3.1.7
   (8Z,11Z)-eicosadienoyl-CoA + L-carnitine → (8Z,11Z)-eicosadienoylcarnitine + CoA  (mitochondria)
   Genes: CRAT or CPT2 Closed in the default model.

50. MAR02695
   (5Z,8Z,11Z)-eicosatrienoylcarnitine [cytosol] + L-carnitine [mitochondria] → (5Z,8Z,11Z)-eicosatrienoylcarnitine [mitochondria] + L-carnitine [cytosol]
   Genes: SLC22A9 or SLC22A1 or SLC25A20 or SLC25A29 or SLC22A4 Closed in the default model.

51. MAR02638
   L-carnitine [cytosol] + palmitoleoyl-carnitine [mitochondria] → L-carnitine [mitochondria] + palmitoleoyl-carnitine [cytosol]
   Genes: SLC22A9 or SLC22A1 or SLC25A20 or SLC25A29 or SLC22A4
   Evidence: PMID 14598172, 18406340, 6361812, 8132483, 1735445, 1988962, 2351134, 2355017, 7892212 Closed in the default model.

52. MAR02697, EC 2.3.1.7
   (5Z,8Z,11Z)-eicosatrienoyl-CoA + L-carnitine → (5Z,8Z,11Z)-eicosatrienoylcarnitine + CoA  (mitochondria)
   Genes: CRAT or CPT2 Closed in the default model.

53. MAR02700
   heneicosanoylcarnitine [mitochondria] + L-carnitine [cytosol] ⇌ heneicosanoylcarnitine [cytosol] + L-carnitine [mitochondria]
   Genes: SLC22A9 or SLC22A1 or SLC25A20 or SLC25A29 or SLC22A4

54. MAR02701, EC 2.3.1.7
   CoA + heneicosanoylcarnitine ⇌ heneicosanoyl-CoA + L-carnitine  (mitochondria)
   Genes: CRAT or CPT2

55. MAR02703
   docosanoylcarnitine [mitochondria] + L-carnitine [cytosol] ⇌ docosanoylcarnitine [cytosol] + L-carnitine [mitochondria]
   Genes: SLC22A9 or SLC22A1 or SLC25A20 or SLC25A29 or SLC22A4

56. MAR02704, EC 2.3.1.7
   CoA + docosanoylcarnitine ⇌ docosanoyl-CoA + L-carnitine  (mitochondria)
   Genes: CRAT or CPT2

57. MAR02706
   docosenoylcarnitine [mitochondria] + L-carnitine [cytosol] ⇌ docosenoylcarnitine [cytosol] + L-carnitine [mitochondria]
   Genes: SLC22A9 or SLC22A1 or SLC25A20 or SLC25A29 or SLC22A4

58. MAR02707, EC 2.3.1.7
   (13Z)-docosenoyl-CoA + L-carnitine ⇌ CoA + docosenoylcarnitine  (mitochondria)
   Genes: CRAT or CPT2

59. MAR02710, EC 2.3.1.7
   (11Z)-docosenoyl-CoA + L-carnitine → CoA + docosenoylcarnitine(11)  (mitochondria)
   Genes: CRAT or CPT2 Closed in the default model.

60. MAR02709
   docosenoylcarnitine(11) [mitochondria] + L-carnitine [cytosol] → docosenoylcarnitine(11) [cytosol] + L-carnitine [mitochondria]
   Genes: SLC22A9 or SLC22A1 or SLC25A20 or SLC25A29 or SLC22A4 Closed in the default model.

61. MAR02715
   (6Z,9Z,12Z,15Z)-octadecatetraenoylcarnitine [cytosol] + L-carnitine [mitochondria] ⇌ (6Z,9Z,12Z,15Z)-octadecatetraenoylcarnitine [mitochondria] + L-carnitine [cytosol]
   Genes: SLC22A9 or SLC22A1 or SLC25A20 or SLC25A29 or SLC22A4

62. MAR02644
   heptadecanoylcarnitine [mitochondria] + L-carnitine [cytosol] → heptadecanoylcarnitine [cytosol] + L-carnitine [mitochondria]
   Genes: SLC22A9 or SLC22A1 or SLC25A20 or SLC25A29 or SLC22A4 Closed in the default model.

63. MAR02716, EC 2.3.1.7
   (6Z,9Z,12Z,15Z)-octadecatetraenoyl-CoA + L-carnitine → (6Z,9Z,12Z,15Z)-octadecatetraenoylcarnitine + CoA  (mitochondria)
   Genes: CRAT or CPT2 Closed in the default model.

64. MAR02718
   (8Z,11Z,14Z,17Z)-eicosatetraenoylcarnitine [cytosol] + L-carnitine [mitochondria] → (8Z,11Z,14Z,17Z)-eicosatetraenoylcarnitine [mitochondria] + L-carnitine [cytosol]
   Genes: SLC22A9 or SLC22A1 or SLC25A20 or SLC25A29 or SLC22A4 Closed in the default model.

65. MAR02719, EC 2.3.1.7
   (8Z,11Z,14Z,17Z)-eicosatetraenoyl-CoA + L-carnitine ⇌ (8Z,11Z,14Z,17Z)-eicosatetraenoylcarnitine + CoA  (mitochondria)
   Genes: CRAT or CPT2

66. MAR02661
   L-carnitine [cytosol] + octadecenoylcarnitine(7) [mitochondria] → L-carnitine [mitochondria] + octadecenoylcarnitine(7) [cytosol]
   Genes: SLC22A9 or SLC22A1 or SLC25A20 or SLC25A29 or SLC22A4 Closed in the default model.

67. MAR02722
   (5Z,8Z,11Z,14Z,17Z)-eicosapentaenoylcarnitine [cytosol] + L-carnitine [mitochondria] → (5Z,8Z,11Z,14Z,17Z)-eicosapentaenoylcarnitine [mitochondria] + L-carnitine [cytosol]
   Genes: SLC22A9 or SLC22A1 or SLC25A20 or SLC25A29 or SLC22A4 Closed in the default model.

68. MAR02724, EC 2.3.1.7
   (5Z,8Z,11Z,14Z,17Z)-eicosapentaenoyl-CoA + L-carnitine ⇌ (5Z,8Z,11Z,14Z,17Z)-eicosapentaenoylcarnitine + CoA  (mitochondria)
   Genes: CRAT or CPT2

69. MAR02664
   L-carnitine [cytosol] + L-oleoylcarnitine [mitochondria] → L-carnitine [mitochondria] + L-oleoylcarnitine [cytosol]
   Genes: SLC22A9 or SLC22A1 or SLC25A20 or SLC25A29 or SLC22A4
   Evidence: PMID 14598172, 18406340, 6361812, 8132483, 1735445, 1988962, 2351134, 2355017, 7892212 Closed in the default model.

70. MAR02727
   (7Z,10Z,13Z,16Z,19Z)-docosapentaenoylcarnitine [cytosol] + L-carnitine [mitochondria] ⇌ (7Z,10Z,13Z,16Z,19Z)-docosapentaenoylcarnitine [mitochondria] + L-carnitine [cytosol]
   Genes: SLC22A9 or SLC22A1 or SLC25A20 or SLC25A29 or SLC22A4

71. MAR02676
   L-carnitine [cytosol] + nonadecanoylcarnitine [mitochondria] → L-carnitine [mitochondria] + nonadecanoylcarnitine [cytosol]
   Genes: SLC22A9 or SLC22A1 or SLC25A20 or SLC25A29 or SLC22A4 Closed in the default model.

72. MAR02729, EC 2.3.1.7
   (7Z,10Z,13Z,16Z,19Z)-docosapentaenoyl-CoA + L-carnitine → (7Z,10Z,13Z,16Z,19Z)-docosapentaenoylcarnitine + CoA  (mitochondria)
   Genes: CRAT or CPT2 Closed in the default model.

73. MAR02732, EC 2.3.1.7
   (4Z,7Z,10Z,13Z,16Z,19Z)-docosahexaenoyl-CoA + L-carnitine ⇌ CoA + docosahexaenoylcarnitine  (mitochondria)
   Genes: CRAT or CPT2

74. MAR02731
   docosahexaenoylcarnitine [mitochondria] + L-carnitine [cytosol] → docosahexaenoylcarnitine [cytosol] + L-carnitine [mitochondria]
   Genes: SLC22A9 or SLC22A1 or SLC25A20 or SLC25A29 or SLC22A4 Closed in the default model.

75. MAR02734
   (11Z,14Z,17Z)-eicosatrienoylcarnitine [cytosol] + L-carnitine [mitochondria] → (11Z,14Z,17Z)-eicosatrienoylcarnitine [mitochondria] + L-carnitine [cytosol]
   Genes: SLC22A9 or SLC22A1 or SLC25A20 or SLC25A29 or SLC22A4 Closed in the default model.

76. MAR02679
   eicosanoylcarnitine [mitochondria] + L-carnitine [cytosol] → eicosanoylcarnitine [cytosol] + L-carnitine [mitochondria]
   Genes: SLC22A9 or SLC22A1 or SLC25A20 or SLC25A29 or SLC22A4 Closed in the default model.

77. MAR02735, EC 2.3.1.7
   (11Z,14Z,17Z)-eicosatrienoyl-CoA + L-carnitine → (11Z,14Z,17Z)-eicosatrienoylcarnitine + CoA  (mitochondria)
   Genes: CRAT or CPT2 Closed in the default model.

78. MAR02737
   13,16,19-docosatrienoylcarnitine [cytosol] + L-carnitine [mitochondria] → 13,16,19-docosatrienoylcarnitine [mitochondria] + L-carnitine [cytosol]
   Genes: SLC22A9 or SLC22A1 or SLC25A20 or SLC25A29 or SLC22A4 Closed in the default model.

79. MAR02712
   L-carnitine [cytosol] + octadecatrienoylcarnitine [mitochondria] → L-carnitine [mitochondria] + octadecatrienoylcarnitine [cytosol]
   Genes: SLC22A9 or SLC22A1 or SLC25A20 or SLC25A29 or SLC22A4 Closed in the default model.

80. MAR02738, EC 2.3.1.7
   13,16,19-docosatrienoyl-CoA + L-carnitine → 13,16,19-docosatrienoylcarnitine + CoA  (mitochondria)
   Genes: CRAT or CPT2 Closed in the default model.

81. MAR02740
   10,13,16,19-docosatetraenoylcarnitine [cytosol] + L-carnitine [mitochondria] → 10,13,16,19-docosatetraenoylcarnitine [mitochondria] + L-carnitine [cytosol]
   Genes: SLC22A9 or SLC22A1 or SLC25A20 or SLC25A29 or SLC22A4 Closed in the default model.

82. MAR02744
   L-carnitine [cytosol] + linoleic-carnitine [mitochondria] → L-carnitine [mitochondria] + linoleic-carnitine [cytosol]
   Genes: SLC22A9 or SLC22A1 or SLC25A20 or SLC25A29 or SLC22A4 Closed in the default model.

83. MAR02741, EC 2.3.1.7
   10,13,16,19-docosatetraenoyl-CoA + L-carnitine → 10,13,16,19-docosatetraenoylcarnitine + CoA  (mitochondria)
   Genes: CRAT or CPT2 Closed in the default model.

84. MAR02750, EC 2.3.1.7
   CoA + gamma-linolenoylcarnitine ⇌ gamma-linolenoyl-CoA + L-carnitine  (mitochondria)
   Genes: CRAT or CPT2

85. MAR02754, EC 2.3.1.7
   CoA + eicosatrienoylcarnitine ⇌ dihomo-gamma-linolenoyl-CoA + L-carnitine  (mitochondria)
   Genes: CRAT or CPT2

86. MAR02757
   arachidonyl-carnitine [mitochondria] + L-carnitine [cytosol] ⇌ arachidonyl-carnitine [cytosol] + L-carnitine [mitochondria]
   Genes: SLC22A9 or SLC22A1 or SLC25A20 or SLC25A29 or SLC22A4

87. MAR02761, EC 2.3.1.7
   (7Z,10Z,13Z,16Z)-docosatetraenoyl-CoA + L-carnitine ⇌ CoA + ocosatetraenoylcarnitine  (mitochondria)
   Genes: CRAT or CPT2

88. MAR02760
   L-carnitine [cytosol] + ocosatetraenoylcarnitine [mitochondria] → L-carnitine [mitochondria] + ocosatetraenoylcarnitine [cytosol]
   Genes: SLC22A9 or SLC22A1 or SLC25A20 or SLC25A29 or SLC22A4 Closed in the default model.

89. MAR02764
   (4Z,7Z,10Z,13Z,16Z)-docosapentaenoylcarnitine [cytosol] + L-carnitine [mitochondria] → (4Z,7Z,10Z,13Z,16Z)-docosapentaenoylcarnitine [mitochondria] + L-carnitine [cytosol]
   Genes: SLC22A9 or SLC22A1 or SLC25A20 or SLC25A29 or SLC22A4 Closed in the default model.

90. MAR02766, EC 2.3.1.7
   (4Z,7Z,10Z,13Z,16Z)-docosapentaenoyl-CoA + L-carnitine ⇌ (4Z,7Z,10Z,13Z,16Z)-docosapentaenoylcarnitine + CoA  (mitochondria)
   Genes: CRAT or CPT2

91. MAR02748
   gamma-linolenoylcarnitine [mitochondria] + L-carnitine [cytosol] → gamma-linolenoylcarnitine [cytosol] + L-carnitine [mitochondria]
   Genes: SLC22A9 or SLC22A1 or SLC25A20 or SLC25A29 or SLC22A4 Closed in the default model.

92. MAR02770, EC 2.3.1.7
   (11Z,14Z)-eicosadienoyl-CoA + L-carnitine → CoA + eicosadienoylcarnitine  (mitochondria)
   Genes: CRAT or CPT2 Closed in the default model.

93. MAR02769
   eicosadienoylcarnitine [mitochondria] + L-carnitine [cytosol] → eicosadienoylcarnitine [cytosol] + L-carnitine [mitochondria]
   Genes: SLC22A9 or SLC22A1 or SLC25A20 or SLC25A29 or SLC22A4 Closed in the default model.

94. MAR02772
   (13Z,16Z)-docosadienoylcarnitine [cytosol] + L-carnitine [mitochondria] → (13Z,16Z)-docosadienoylcarnitine [mitochondria] + L-carnitine [cytosol]
   Genes: SLC22A9 or SLC22A1 or SLC25A20 or SLC25A29 or SLC22A4 Closed in the default model.

95. MAR02753
   eicosatrienoylcarnitine [mitochondria] + L-carnitine [cytosol] → eicosatrienoylcarnitine [cytosol] + L-carnitine [mitochondria]
   Genes: SLC22A9 or SLC22A1 or SLC25A20 or SLC25A29 or SLC22A4 Closed in the default model.

96. MAR02773, EC 2.3.1.7
   (13Z,16Z)-docosadienoyl-CoA + L-carnitine → (13Z,16Z)-docosadienoylcarnitine + CoA + H+  (mitochondria)
   Genes: CRAT or CPT2 Closed in the default model.

97. MAR02775
   10,13,16-docosatrienoylcarnitine [cytosol] + L-carnitine [mitochondria] → 10,13,16-docosatrienoylcarnitine [mitochondria] + L-carnitine [cytosol]
   Genes: SLC22A9 or SLC22A1 or SLC25A20 or SLC25A29 or SLC22A4 Closed in the default model.

98. MAR02776, EC 2.3.1.7
   10,13,16-docosatrienoyl-CoA + L-carnitine → 10,13,16-docosatrienoylcarnitine + CoA  (mitochondria)
   Genes: CRAT or CPT2 Closed in the default model.

99. MAR03519
   4(R),8-dimethyl-nonanoyl-CoA + L-carnitine ⇌ 4,8-dimethylnonanoylcarnitine + CoA  (mitochondria)

100. MAR03520
   4,8-dimethylnonanoylcarnitine [cytosol] + L-carnitine [mitochondria] → 4,8-dimethylnonanoylcarnitine [mitochondria] + L-carnitine [cytosol] Closed in the default model.

101. MAR08417
   2(S),6-dimethyl-heptanoyl-CoA + L-carnitine → 2,6-dimethylheptanoyl-carnitine + CoA  (mitochondria) Closed in the default model.

102. MAR08418
   2,6-dimethylheptanoyl-carnitine [cytosol] + L-carnitine [mitochondria] → 2,6-dimethylheptanoyl-carnitine [mitochondria] + L-carnitine [cytosol] Closed in the default model.

103. MAR02601, EC 2.3.1.7
   CoA + malonyl-carnitin → L-carnitine + malonyl-CoA  (mitochondria)
   Genes: CRAT or CPT2
   Evidence: PMID 1735445, 1988962, 2355017, 6361812, 7892212 Closed in the default model.

104. MAR02607, EC 2.3.1.7
   CoA + tridecanoylcarnitine → L-carnitine + tridecanoyl-CoA  (mitochondria)
   Genes: CRAT or CPT2 Closed in the default model.

105. MAR02610, EC 2.3.1.7
   CoA + tetradecanoylcarnitine → L-carnitine + myristoyl-CoA  (mitochondria)
   Genes: CRAT or CPT2 Closed in the default model.

106. MAR02656, EC 2.3.1.7
   CoA + stearoylcarnitine → L-carnitine + stearoyl-CoA  (mitochondria)
   Genes: CRAT or CPT2 Closed in the default model.

107. MAR02662, EC 2.3.1.7
   CoA + octadecenoylcarnitine(7) → cis-vaccenoyl-CoA + L-carnitine  (mitochondria)
   Genes: CRAT or CPT2 Closed in the default model.

108. MAR02665, EC 2.3.1.7
   CoA + L-oleoylcarnitine → L-carnitine + oleoyl-CoA  (mitochondria)
   Genes: CRAT or CPT2
   Evidence: PMID 1735445, 1988962, 2355017, 6361812, 7892212 Closed in the default model.

109. MAR02677, EC 2.3.1.7
   CoA + nonadecanoylcarnitine → L-carnitine + nonadecanoyl-CoA  (mitochondria)
   Genes: CRAT or CPT2 Closed in the default model.

110. MAR02713, EC 2.3.1.7
   CoA + octadecatrienoylcarnitine → L-carnitine + linolenoyl-CoA  (mitochondria)
   Genes: CRAT or CPT2 Closed in the default model.

111. MAR02745, EC 2.3.1.7
   CoA + linoleic-carnitine → L-carnitine + linoleoyl-CoA  (mitochondria)
   Genes: CRAT or CPT2

112. MAR02758, EC 2.3.1.7
   arachidonyl-carnitine + CoA → arachidonyl-CoA + L-carnitine  (mitochondria)
   Genes: CRAT or CPT2 Closed in the default model.

Genes: SLC25A20, CRAT, CPT2, CROT, SLC25A29, SLC22A9, SLC22A1, SLC22A4